mko_add_c0_from_modelseed (xinlia/BuildGEM): Fatty acid biosynthesis
Organism: Methylomonas koyamae
36 reactions.
The model file names no subsystems; reactions are grouped by the subsystem or pathway that their identifiers have in BiGG, VMH, KEGG or MetaCyc, so a group may be only a fragment of its pathway.

1. (3R)-3-Hydroxypalmitoyl-[acyl-carrier-protein]:NADP+ oxidoreductase, EC 1.1.1.100, 2.3.1.85, 2.3.1.86
   R-3-hydroxypalmitoyl-acyl-carrierprotein- + NADP + 2 H+ ⇌ NADPH + 3-oxohexadecanoyl-acp  (cytosol)

2. (3R)-3-Hydroxytetradecanoyl-[acyl-carrier-protein]:NADP+ oxidoreductase, EC 1.1.1.100, 2.3.1.85, 2.3.1.86
   HMA + NADP ⇌ NADPH + 3-oxotetradecanoyl-acp  (cytosol)

3. (3R)-3-Hydroxydodecanoyl-[acyl-carrier-protein]:NADP+ oxidoreductase, EC 1.1.1.100, 2.3.1.85, 2.3.1.86
   D-3-Hydroxydodecanoyl-[acp] + NADP ⇌ NADPH + 3-oxododecanoyl-acp  (cytosol)

4. (3R)-3-Hydroxydecanoyl-[acyl-carrier-protein]:NADP+ oxidoreductase, EC 1.1.1.100, 2.3.1.85, 2.3.1.86
   (R)-3-Hydroxydecanoyl-[acyl-carrier protein] + NADP ⇌ NADPH + H+ + 3-oxodecanoyl-acp  (cytosol)

5. (3R)-3-Hydroxyoctanoyl-[acyl-carrier-protein]:NADP+ oxidoreductase, EC 1.1.1.100, 2.3.1.85, 2.3.1.86
   (R)-3-Hydroxyoctanoyl-[acyl-carrier protein] + NADP ⇌ NADPH + H+ + 3-oxooctanoyl-acp  (cytosol)

6. (3R)-3-Hydroxyhexanoyl-[acyl-carrier-protein]:NADP+ oxidoreductase, EC 1.1.1.100, 2.3.1.85, 2.3.1.86
   D-3-Hydroxyhexanoyl-[acp] + NADP ⇌ NADPH + 3-Oxohexanoyl-[acp]  (cytosol)

7. (3R)-3-Hydroxybutanoyl-[acyl-carrier-protein] hydro-lyase, EC 4.2.1.58
   (R)-3-Hydroxybutanoyl-[acyl-carrier protein] ⇌ But-2-enoyl-[acyl-carrier protein] + H2O  (cytosol)

8. Butyryl-[acyl-carrier protein]:malonyl-CoA C-acyltransferase(decarboxylating, oxoacyl- and enoyl-reducing), EC 1.3.1.9, 2.3.1.86
   NAD + Butyryl-ACP ⇌ NADH + 2 H+ + But-2-enoyl-[acyl-carrier protein]  (cytosol)

9. (3R)-3-Hydroxybutanoyl-[acyl-carrier protein]:NADP+ oxidoreductase, EC 1.1.1.100, 2.3.1.85, 2.3.1.86
   NADP + (R)-3-Hydroxybutanoyl-[acyl-carrier protein] ⇌ Acetoacetyl-ACP + NADPH  (cytosol)

10. Acetyl-CoA:carbon-dioxide ligase (ADP-forming), EC 6.4.1.2
   ATP + Acetyl-CoA + H2CO3 ⇌ ADP + Phosphate + H+ + Malonyl-CoA  (cytosol)

11. Malonyl-CoA:[acyl-carrier-protein] S-malonyltransferase, EC 2.3.1.39, 2.3.1.85, 2.3.1.86
   Malonyl-CoA + H+ + ACP → CoA + Malonyl-acyl-carrierprotein-  (cytosol)

12. 3oxoacyl-acp synthase (c18:0), EC 2.3.1.-, 2.3.1.179, 2.3.1.41
   hexadecanoyl-acp + Malonyl-acyl-carrierprotein- + H+ → ACP + 3-Oxostearoyl-[acp] + CO2  (cytosol)

13. 3oxoacyl-acp reductase (c18:0), EC 1.1.1.100
   NADPH + H+ + 3-Oxostearoyl-[acp] ⇌ NADP + 3-Hydroxystearoyl-[acp]  (cytosol)

14. 3hydroxyacyl-acp dehydratase (c18:0), EC 4.2.1.-
   3-Hydroxystearoyl-[acp] ⇌ (2E)-Octadecenoyl-[acp] + H2O  (cytosol)

15. Tetradecanoyl-[acyl-carrier protein]:malonyl-[acyl-carrier-protein] C-acyltransferase (decarboxylating), EC 2.3.1.179, 2.3.1.180, 2.3.1.41
   Myristoyl-ACP + Malonyl-acyl-carrierprotein- → 3-oxohexadecanoyl-acp + CO2 + ACP  (cytosol)

16. dodecanoyl-[acyl-carrier-protein]:malonyl-[acyl-carrier-protein] C-acyltransferase (decarboxylating), EC 2.3.1.179, 2.3.1.180, 2.3.1.41
   Dodecanoyl-ACP + Malonyl-acyl-carrierprotein- → 3-oxotetradecanoyl-acp + CO2 + ACP  (cytosol)

17. Decanoyl-[acyl-carrier protein]:malonyl-[acyl-carrier-protein] C-acyltransferase (decarboxylating), EC 2.3.1.179, 2.3.1.180, 2.3.1.41
   Decanoyl-ACP + Malonyl-acyl-carrierprotein- → 3-oxododecanoyl-acp + CO2 + ACP  (cytosol)

18. Octanoyl-[acyl-carrier protein]:malonyl-[acyl-carrier-protein] C-acyltransferase (decarboxylating), EC 2.3.1.179, 2.3.1.180, 2.3.1.41
   Octanoyl-ACP + Malonyl-acyl-carrierprotein- → 3-oxodecanoyl-acp + CO2 + ACP  (cytosol)

19. hexanoyl-[acyl-carrier protein]:malonyl-[acyl-carrier-protein] C-acyltransferase (decarboxylating), EC 2.3.1.179, 2.3.1.180, 2.3.1.41
   Hexanoyl-ACP + H+ + Malonyl-acyl-carrierprotein- → 3-oxooctanoyl-acp + CO2 + ACP  (cytosol)

20. butyryl-[acyl-carrier protein]:malonyl-[acyl-carrier-protein] C-acyltransferase (decarboxylating), EC 2.3.1.179, 2.3.1.180, 2.3.1.41
   Butyryl-ACP + Malonyl-acyl-carrierprotein- → 3-Oxohexanoyl-[acp] + CO2 + ACP  (cytosol)

21. Acyl-[acyl-carrier-protein]:malonyl-[acyl-carrier-protein] C-acyltransferase (decarboxylating), EC 2.3.1.179, 2.3.1.180, 2.3.1.41
   Acetyl-ACP + Malonyl-acyl-carrierprotein- → CO2 + Acetoacetyl-ACP + ACP  (cytosol)

22. FabH, EC 2.3.1.180
   Acetyl-CoA + Malonyl-acyl-carrierprotein- → CoA + CO2 + Acetoacetyl-ACP  (cytosol)

23. Hexanoyl-[acyl-carrier protein]:malonyl-CoA C-acyltransferase(decarboxylating, oxoacyl- and enoyl-reducing), EC 1.3.1.9, 2.3.1.86
   NAD + Hexanoyl-ACP ⇌ (2E)-Hexenoyl-[acp] + NADH + H+  (cytosol)

24. (3R)-3-Hydroxybutanoyl-[acyl-carrier-protein] hydro-lyase, EC 2.3.1.85, 2.3.1.86, 4.2.1.58
   D-3-Hydroxyhexanoyl-[acp] ⇌ H2O + (2E)-Hexenoyl-[acp]  (cytosol)

25. Octanoyl-[acyl-carrier protein]:malonyl-CoA C-acyltransferase(decarboxylating, oxoacyl- and enoyl-reducing), EC 1.3.1.9, 2.3.1.86
   NAD + Octanoyl-ACP ⇌ (2E)-Octenoyl-[acp] + NADH + H+  (cytosol)

26. (3R)-3-Hydroxybutanoyl-[acyl-carrier-protein] hydro-lyase, EC 2.3.1.85, 2.3.1.86, 4.2.1.58
   (R)-3-Hydroxyoctanoyl-[acyl-carrier protein] ⇌ H2O + (2E)-Octenoyl-[acp]  (cytosol)

27. Decanoyl-[acyl-carrier protein]:malonyl-CoA C-acyltransferase(decarboxylating, oxoacyl- and enoyl-reducing), EC 1.3.1.9, 2.3.1.86
   NAD + Decanoyl-ACP ⇌ (2E)-Decenoyl-[acp] + NADH + 2 H+  (cytosol)

28. (3R)-3-Hydroxybutanoyl-[acyl-carrier-protein] hydro-lyase, EC 2.3.1.85, 2.3.1.86, 4.2.1.58
   (R)-3-Hydroxydecanoyl-[acyl-carrier protein] ⇌ H2O + H+ + (2E)-Decenoyl-[acp]  (cytosol)

29. decenoyl-[acyl-carrier-protein] delta2-trans-delta3-cis-isomerase, EC 5.3.3.14
   (2E)-Decenoyl-[acp] ⇌ cis-3-Decenoyl-[acyl-carrier protein]  (cytosol)

30. (3R)-3-Hydroxybutanoyl-[acyl-carrier-protein] hydro-lyase, EC 2.3.1.85, 2.3.1.86, 4.2.1.58
   D-3-Hydroxydodecanoyl-[acp] ⇌ (2E)-Dodecenoyl-[acp] + H2O  (cytosol)

31. Dodecanoyl-[acyl-carrier protein]:malonyl-CoA C-acyltransferase(decarboxylating, oxoacyl- and enoyl-reducing), EC 1.3.1.9, 2.3.1.86
   NAD + Dodecanoyl-ACP ⇌ NADH + 2 H+ + (2E)-Dodecenoyl-[acp]  (cytosol)

32. (3R)-3-Hydroxypalmitoyl-[acyl-carrier-protein] hydro-lyase, EC 2.3.1.85, 2.3.1.86, 4.2.1.59
   HMA ⇌ (2E)-Tetradecenoyl-[acp] + H2O  (cytosol)

33. Tetradecanoyl-[acyl-carrier protein]:malonyl-CoA C-acyltransferase(decarboxylating, oxoacyl- and enoyl-reducing), EC 1.3.1.9, 2.3.1.86
   NAD + Myristoyl-ACP ⇌ NADH + 2 H+ + (2E)-Tetradecenoyl-[acp]  (cytosol)

34. (3R)-3-Hydroxypalmitoyl-[acyl-carrier-protein] hydro-lyase, EC 2.3.1.85, 2.3.1.86, 4.2.1.61
   2 H+ + R-3-hydroxypalmitoyl-acyl-carrierprotein- ⇌ (2E)-Hexadecenoyl-[acp] + H2O  (cytosol)

35. Hexadecanoyl-[acyl-carrier protein]:malonyl-CoA C-acyltransferase(decarboxylating, oxoacyl- and enoyl-reducing), EC 1.3.1.9, 2.3.1.86
   NAD + hexadecanoyl-acp ⇌ NADH + H+ + (2E)-Hexadecenoyl-[acp]  (cytosol)

36. Palmitate:CoA ligase (AMP-forming), EC 6.2.1.3
   Palmitate + ATP + CoA → Palmitoyl-CoA + PPi + AMP + H+  (cytosol)